Nucleotide salvage pathway in Clostridium botulinum F str 230613
Subsystem of AGORA2 Clostridium botulinum F str 230613, a genome-scale metabolic model of Clostridium botulinum F str 230613, version 2.01. It holds 4 reactions and 7 genes.

1. Adenine Phosphoribosyltransferase, EC 2.4.2.7, 2.4.2.8
   Adenine + 5-Phospho-alpha-D-ribose 1-diphosphate → AMP + Diphosphate  (cytosol)
   Genes: g.3249.peg.1941 or g.3249.peg.2068
   Rhea 16612; KEGG R00190; MetaNetX MNXR95482

2. Guanine Phosphoribosyltransferase, EC 2.4.2.22, 2.4.2.7, 2.4.2.8
   Guanine + 5-Phospho-alpha-D-ribose 1-diphosphate → GMP + Diphosphate  (cytosol)
   Genes: g.3249.peg.2784 or g.3249.peg.3228
   Rhea 25427; KEGG R01229; MetaNetX MNXR100409

3. Hypoxanthine Phosphoribosyltransferase (Hypoxanthine), EC 2.4.2.8
   Hypoxanthine + 5-Phospho-alpha-D-ribose 1-diphosphate → IMP + Diphosphate  (cytosol)
   Genes: g.3249.peg.3228 or g.3249.peg.2784
   Rhea 17976; KEGG R01132; MetaNetX MNXR100752

4. uracil phosphoribosyltransferase, EC 2.4.2.9
   5-Phospho-alpha-D-ribose 1-diphosphate + uracil → Diphosphate + UMP  (cytosol)
   Genes: (g.3249.peg.2495 or g.3249.peg.413) and (g.3249.peg.151 or g.3249.peg.413 or g.3249.peg.2495)
   KEGG R00966; MetaNetX MNXR105142